AGORA2 Enterococcus faecalis B3042: Reactions with no subsystem
Organism: Enterococcus faecalis B3042
11 reactions and 10 genes.

1. ATP synthase (four protons for one ATP) (ATPS4), EC 3.6.3.14
   ADP [cytosol] + 4 H+ [extracellular space] + phosphate [cytosol] => ATP [cytosol] + H2O [cytosol] + 3 H+ [cytosol]
   Genes: SAE_RS17520 and unknown gene and SAE_RS17505 and SAE_RS17500 and unknown genes and SAE_RS17515 and SAE_RS17510 and unknown gene
   MetaNetX MNXR81785

2. cytochrome oxidase bd (ubiquinol-8: 2 protons) (CYTBD), EC 1.10.3.14
   2 H+ [cytosol] + 0.5 O2 [cytosol] + Ubiquinol-8 [cytosol] => H2O [cytosol] + 2 H+ [extracellular space] + Ubiquinone-8 [cytosol]
   Genes: 1157362.3.1967_19.peg or 1157362.3.1968_17.peg
   MetaNetX MNXR55178

3. frdo (FRDO), EC 1.18.1.2
   Reduced ferredoxin + NADP+ => Oxidized ferredoxin + H+ + NADPH  (cytosol)

4. hydrogenase (ubiquinone-8: 2 protons) (HYD1), EC 1.12.99.6
   Hydrogen [cytosol] + 2 H+ [cytosol] + Ubiquinone-8 [cytosol] => 2 H+ [extracellular space] + Ubiquinol-8 [cytosol]
   Genes: SAE_RS15625 and unknown genes
   MetaNetX MNXR69266

5. NADH dehydrogenase (ubiquinone-8 ) (NADH5), EC 1.6.5.3
   H+ + NADH + Ubiquinone-8 => NAD+ + Ubiquinol-8  (cytosol)
   Genes: SAE_RS07675 or SAE_RS15595
   MetaNetX MNXR83430

6. cytochrome oxidase bd (menaquinol-8: 2 protons) (CYTBD2), EC 1.10.3.12
   2 H+ [cytosol] + Menaquinol 8 [cytosol] + 0.5 O2 [cytosol] => H2O [cytosol] + 2 H+ [extracellular space] + Menaquinone 8 [cytosol]
   Genes: 1157362.3.1967_19.peg or 1157362.3.1968_17.peg
   MetaNetX MNXR68616

7. NADH dehydrogenase (menaquinone-8 & 0 protons) (NADH10), EC 1.6.5.3
   H+ + Menaquinone 8 + NADH => Menaquinol 8 + NAD+  (cytosol)
   Genes: SAE_RS15595 or SAE_RS07675
   MetaNetX MNXR83428

8. Trimethylamine N-oxide reductase (menaquinol 8) (TMAOR1), EC 1.6.6.9
   H+ + Menaquinol 8 + Trimethylamine N-oxide => H2O + Menaquinone 8 + trimethylamine  (cytosol)
   MetaNetX MNXR26708

9. bio1
   0.0079397 10-Formyltetrahydrofolate + 0.0079397 2-Demethylmenaquinone 8 + 0.0079397 5-Methyltetrahydrofolate + 0.0079397 acyl carrier protein + 0.0018061 Peptidoglycan polymer (n subunits) + 0.0079397 Adenosylcobalamin + 0.0018061 Anteisoheptadecanoyllipoteichoic acid (n=24), linked, unsubstituted + 0.0018061 Anteisoheptadecanoyllipoteichoic acid (n=24), linked, N-acetyl-D-glucosamine + 0.0018061 Anteisoheptadecanoyllipoteichoic acid (n=24), linked, D-alanine substituted + 0.0018061 Anteisoheptadecanoyllipoteichoic acid (n=24), linked, glucose substituted + 0.26756 L-alanine + 0.0079397 S-Adenosyl-L-methionine + 0.1934 L-arginine + 0.14833 L-asparagine + 0.14833 L-aspartate + 41.2914 ATP + 0.0079397 calcium(2+) + 0.0079397 Chloride + 0.0085871 cardiolipin (tetraoctadecanoyl, n-C18:0) + 0.0085871 cardiolipin (14-methyl-hexadecanoyl, anteiso-C17) + 0.0085871 cardiolipin (15-methyl-hexadecanoyl, iso-C17) + 0.0079397 CoA + 0.0079397 Co2+ + 0.026124 CTP + 0.0079397 Cu2+ + 0.056954 L-cysteine + 0.016798 dATP + 0.010079 dCTP + 0.010079 dGTP + DNA replication + 0.016798 dTTP + 0.0079397 FAD + 0.0079397 Fe2+ + 0.0079397 Fe3+ + 0.261 L-glutamine + 0.261 L-glutamate + 0.40933 Glycine + 0.0018061 glycerol teichoic acid (n=45), linked, unsubstituted + 0.0018061 glycerol teichoic acid (n=45), linked, D-ala substituted + 0.0018061 glycerol teichoic acid (n=45), linked, glucose substituted + 0.0079397 Reduced glutathione + 0.042403 GTP + 41.257 H+ + 0.081948 L-histidine + 0.0018061 Isoheptadecanoyllipoteichoic acid (n=24), linked, unsubstituted + 0.0018061 Isoheptadecanoyllipoteichoic acid (n=24), linked, N-acetyl-D-glucosamine + 0.0018061 Isoheptadecanoyllipoteichoic acid (n=24), linked, D-alanine substituted + 0.0018061 Isoheptadecanoyllipoteichoic acid (n=24), linked, glucose substituted + 0.27043 L-isoleucine + 0.0079397 potassium + 0.34746 L-leucine + 0.3237 L-lysine + 0.1135 L-methionine + 0.0079397 magnesium + 0.0079397 Mn2+ + 0.0079397 Menaquinone 8 + 0.0079397 NAD+ + 0.0079397 NADP+ + 0.0085871 phosphatidylethanolamine (dioctadecanoyl, n-C18:0) + 0.0085871 Phosphatidylethanolamine (14-methyl-hexadecanoyl, anteiso-C17) + 0.0085871 Phosphatidylethanolamine (15-methyl-hexadecanoyl, iso-C17) + 0.0085871 Phosphatidylglycerol (dioctadecanoyl, n-C18:0) + 0.0085871 Phosphatidylglycerol (14-methyl-hexadecanoyl, anteiso-C17) + 0.0085871 Phosphatidylglycerol (15-methyl-hexadecanoyl, iso-C17) + 0.17619 L-phenylalanine + 0.0079397 Protoheme + 0.16103 L-proline + Protein biosynthesis + 0.0079397 Putrescine + 0.0079397 Pyridoxal 5-phosphate + 0.0079397 Ubiquinone-8 + 0.0079397 Riboflavin + RNA transcription + 0.21675 L-serine + 0.0079397 Siroheme + 0.0079397 sulfate + 0.0079397 Spermidine + 0.0018061 Stearoyllipoteichoic acid (n=24), linked, unsubstituted + 0.0018061 Stearoyllipoteichoic acid (n=24), linked, N-acetyl-D-glucosamine + 0.0018061 Stearoyllipoteichoic acid (n=24), linked, D-alanine substituted + 0.0018061 Stearoyllipoteichoic acid (n=24), linked, glucose substituted + 0.0018061 minor teichoic acid (acetylgalactosamine glucose phosphate, n=30) + 0.0079397 5,6,7,8-Tetrahydrofolate + 0.0079397 Thiamine diphosphate + 0.18684 L-threonine + 0.054496 L-tryptophan + 0.11104 L-tyrosine + 0.0018061 Undecaprenyl diphosphate + 0.028225 UTP + 0.30772 L-valine + 0.0079397 Zinc => 0.0072242 Peptidoglycan polymer (n-1 subunits) + 41.257 ADP + 0.0079397 apoprotein + Produced biomass + 0.0079397 Cobinamide + 0.0079397 5,6-Dimethylbenzimidazole + 45.354 H2O + 41.2491 phosphate + 0.1849 Diphosphate  (cytosol)

10. NADH dehydrogenase (demethylmenaquinone-8 & 0 protons) (NADH9), EC 1.6.5.3
   2-Demethylmenaquinone 8 + H+ + NADH => 2-Demethylmenaquinol 8 + NAD+  (cytosol)
   Genes: SAE_RS07675 or SAE_RS15595
   MetaNetX MNXR26765

11. Trimethylamine N-oxide reductase (demethylmenaquinol 8) (TMAOR2), EC 1.6.6.9
   2-Demethylmenaquinol 8 + H+ + Trimethylamine N-oxide => 2-Demethylmenaquinone 8 + H2O + trimethylamine  (cytosol)
   MetaNetX MNXR26771